ecMouseGEM (ecModels, model): Dietary fiber binding
Organism: an organism that the file does not name
12 reactions.

1. Binding of Betaglucans with Glycocholate (MA-R06867)
   glycocholate + Beta-Glucans → Beta Glucan-Glycocholate Complex  (extracellular)

2. Binding of Betaglucans with Taurocholate (MA-R06868)
   taurocholate + Beta-Glucans → Beta Glucan-Taurocholic Acid Complex  (extracellular)

3. Binding of Betaglucans with Taurodeoxycholate (MA-R06869)
   Beta-Glucans + taurodeoxycholate → Beta Glucan-Taurodeoxycholic Acid Complex  (extracellular)

4. Binding of Guar Gums with Deoxyxholic Acid (MA-R06919)
   3alpha,12alpha-dihydroxy-5beta-cholanate + Gums → Guar Gum-Deoxyxholic Acid Complex  (extracellular)

5. Binding of Guar Gums with Glycocholate (MA-R06920)
   glycocholate + Gums → Guar Gum-Glycocholate Complex  (extracellular)

6. Binding of Guar Gums with Taurocholate (MA-R06922)
   taurocholate + Gums → Guar Gum-Taurocholic Acid Complex  (extracellular)

7. Binding of Pectins with Deoxycholic Acid (MA-R07159)
   H+ + 3alpha,12alpha-dihydroxy-5beta-cholanate + Pectin → Pectin-Deoxycholic Acid Complex  (extracellular)

8. Binding of Pectins with Glycocholate (MA-R07176)
   glycocholate + H+ + Pectin → Pectin-Glycocholate Complex  (extracellular)

9. Binding of Pectins with Taurocholate (MA-R07177)
   H+ + taurocholate + Pectin → Pectin-Taurocholic Acid Complex  (extracellular)

10. Binding of Psyllium with Glycocholate (MA-R07195)
   glycocholate + Psyllium → Psillium-Glycocholic Acid Complex  (extracellular)

11. Binding of Psyllium with Taurocholate (MA-R07255)
   taurocholate + Psyllium → Psyllium-Taurocholic Acid Complex  (extracellular)

12. Binding of Psyllium with Taurodeoxycholate (MA-R07439)
   taurodeoxycholate + Psyllium → Psyllium-Taurodeoxycholic Acid Complex  (extracellular)